Cardiolipin Biosynthesis CL(a-13:0/17:0/20:0/24:0) (SMP0302286, PW307929)

Organism: Mus musculus
Category: Metabolite Pathway / Metabolic
Propagated by homology from PW225965

Description:
Cardiolipin (CL) is an important component of the inner mitochondrial membrane where it constitutes about 20% of the total lipid composition. It is essential for the optimal function of numerous enzymes that are involved in mitochondrial energy metabolism (Wikipedia). Cardiolipin biosynthesis occurs mainly in the mitochondria, but there also exists an alternative synthesis route for CDP-diacylglycerol that takes place in the endoplasmic reticulum. This second route may supplement this pathway. All membrane-localized enzymes are coloured dark green in the image. First, dihydroxyacetone phosphate (or glycerone phosphate) from glycolysis is used by the cytosolic enzyme glycerol-3-phosphate dehydrogenase [NAD(+)] to synthesize sn-glycerol 3-phosphate. Second, the mitochondrial outer membrane enzyme glycerol-3-phosphate acyltransferase esterifies an acyl-group to the sn-1 position of sn-glycerol 3-phosphate to form 1-acyl-sn-glycerol 3-phosphate (lysophosphatidic acid or LPA). Third, the enzyme 1-acyl-sn-glycerol-3-phosphate acyltransferase converts LPA into phosphatidic acid (PA or 1,2-diacyl-sn-glycerol 3-phosphate) by esterifying an acyl-group to the sn-2 position of the glycerol backbone. PA is then transferred to the inner mitochondrial membrane to continue cardiolipin synthesis. Fourth, magnesium-dependent phosphatidate cytidylyltransferase catalyzes the conversion of PA into CDP-diacylglycerol. Fifth, CDP-diacylglycerol--glycerol-3-phosphate 3-phosphatidyltransferase synthesizes phosphatidylglycerophosphate (PGP). Sixth, phosphatidylglycerophosphatase and protein-tyrosine phosphatase dephosphorylates PGP to form phosphatidylglycerol (PG). Last, cardiolipin synthase catalyzes the synthesis of cardiolipin by transferring a phosphatidyl group from a second CDP-diacylglycerol to PG. It requires a divalent metal cation cofactor.

Reactions among these elements:
1. Dihydroxyacetone phosphate + NADH => Glycerol 3-phosphate + NAD; catalyst: Glycerol-3-phosphate dehydrogenase [NAD(+)], cytoplasmic (Gpd1)
2. Anteisotridecanoyl-CoA + Glycerol 3-phosphate => Coenzyme A + LysoPA(a-13:0/0:0); catalyst: Glycerol-3-phosphate acyltransferase

Proteins:
Glycerol-3-phosphate dehydrogenase [NAD(+)], cytoplasmic (Gpd1, P13707); Glycerol-3-phosphate dehydrogenase [NAD(+)], cytoplasmic (Gpd1, Q5DTS5); 1-Acyl-sn-glycerol-3-phosphate acyltransferase epsilon (Agpat5, Q9D1E8); 1-acyl-sn-glycerol-3-phosphate acyltransferase epsilon (Agpat5, Q8CGN6); Phosphatidate cytidylyltransferase 2 (Cds2, Q99L43); Phosphatidate cytidylyltransferase 2 (Cds2, Q6NSU1); CDP-diacylglycerol--glycerol-3-phosphate 3-phosphatidyltransferase, mitochondrial (Pgs1, Q8BHF7); CDP-diacylglycerol--glycerol-3-phosphate 3-phosphatidyltransferase, mitochondrial (Pgs1, Q8R4R7); Phosphatidylglycerophosphatase and protein-tyrosine phosphatase 1 (Ptpmt1, Q66GT5); Phosphatidylglycerophosphatase and protein-tyrosine phosphatase 1 (Ptpmt1, Q9D622); Glycerol-3-phosphate acyltransferase; Cardiolipin synthase

Genes in the diagram:
Gpam, Crls1

Metabolites:
Anteisotridecanoyl-CoA; CDP-DG(20:0/24:0); Coenzyme A; Cytidine monophosphate; Cytidine triphosphate; Dihydroxyacetone phosphate; Glycerol 3-phosphate; Heptadecanoyl-CoA; Hydrogen Ion; LysoPA(a-13:0/0:0); NAD; NADH; PG(16:0/16:0); Phosphate; Pyrophosphate; Water

References:
PMID 3027100, PMID 3755721, PMID 3015943, PMID 1721057, PMID 16682971, PMID 16141072